One subsystem of bin4.mdl (vicru93/Community-scale-metabolic-modelling-in-AD), a genome-scale metabolic model of an organism or community that the file does not name: 4 reactions and 6 genes.
The model file names no subsystems; reactions are grouped by the subsystem or pathway that their identifiers have in BiGG, VMH, KEGG or MetaCyc, so a group may be only a fragment of its pathway.

- D-mannose-6-phosphate ⇌ D-fructose-6-phosphate in the cytosol. D-mannose-6-phosphate aldose-ketose-isomerase (EC 5.3.1.8), encoded by Acholeplasmataceae_bacterium.CDS.61_mRNA and Acholeplasmataceae_bacterium.CDS.61.
- Glycolate + Ubiquinone-8 → Glyoxalate + Ubiquinol-8 in the cytosol. Glycolate oxidase, encoded by Acholeplasmataceae_bacterium.CDS.1179 and Acholeplasmataceae_bacterium.CDS.434 and Acholeplasmataceae_bacterium.CDS.281 and Acholeplasmataceae_bacterium.CDS.282.
- Glycolate + Menaquinone 8 → Glyoxalate + Menaquinol 8 in the cytosol. Glycolate oxidase, encoded by Acholeplasmataceae_bacterium.CDS.1179 and Acholeplasmataceae_bacterium.CDS.434 and Acholeplasmataceae_bacterium.CDS.281 and Acholeplasmataceae_bacterium.CDS.282.
- Glycolate + 2-Demethylmenaquinone 8 → Glyoxalate + 2-Demethylmenaquinol 8 in the cytosol. Glycolate oxidase, encoded by Acholeplasmataceae_bacterium.CDS.1179 and Acholeplasmataceae_bacterium.CDS.434 and Acholeplasmataceae_bacterium.CDS.281 and Acholeplasmataceae_bacterium.CDS.282.

Subsystem: Alternate Carbon Metabolism